AGORA2 Escherichia coli J53: Lysine metabolism
Organism: Escherichia coli J53
21 reactions and 22 genes.

reaction | equation | compartment | EC | gene rule | PMID
ACCOALYS2: Lysine biosynthesis AAA pathway 2/AcetylCoA to Lysine | N2-Acetyl-L-aminoadipyl-delta-phosphate + Nicotinamide adenine dinucleotide phosphate - reduced → N2-Acetyl-L-aminoadipate semialdehyde + Nicotinamide adenine dinucleotide phosphate + hydrogenphosphate | cytosol | - | OQE_RS19085 or WP_000799956.1 | -
CELYSOR: N2-(D-1-carboxylethyl)-L-lysine:NADP+ oxidoreductase (L-lysine-forming) | Water + Lysopine + Nicotinamide adenine dinucleotide phosphate ⇌ proton + L-lysine + Nicotinamide adenine dinucleotide phosphate - reduced + Pyruvate | cytosol | - | OQE_RS04755 or WP_001295331.1 | -
LYSAM: Lysine 2,3-aminomutase (EC 5.4.3.2) | L-lysine ⇌ (3S)-3,6-Diaminohexanoate | cytosol | 5.4.3.2 | OQE_RS01850 | -
LYSDC: lysine decarboxylase | proton + L-lysine → 1,5-Diaminopentane + Carbon dioxide | cytosol | 4.1.1.18 | (WP_001300904.1 or WP_000978651.1) or OQE_RS01780 or OQE_RS03320 | -
DAPAT: Cadaverine aminotranferase | 1,5-Diaminopentane + 2-Oxoglutarate → L-glutamate + Water + proton + Piperideine | cytosol | - | - | -
APTNAT: 5-aminopentanoate:2-oxoglutarate aminotransferase | 5-Aminopentanoate + 2-Oxoglutarate ⇌ L-glutamate + 5-Oxopentanoate | cytosol | 2.6.1.48 | - | -
SDPTA: succinyldiaminopimelate transaminase | 2-Oxoglutarate + N-Succinyl-LL-2,6-diaminoheptanedioate ⇌ L-glutamate + N-Succinyl-2-L-amino-6-oxoheptanedioate | cytosol | 2.6.1.17 | 1144303.3.420_8.peg | -
OXPTNDH: glutarate-semialdehyde:NAD+ oxidoreductase | Water + Nicotinamide adenine dinucleotide + 5-Oxopentanoate ⇌ Glutarate + 2 proton + Nicotinamide adenine dinucleotide - reduced | cytosol | 1.2.1.20 | - | -
GLCOAS: glutaryl-CoA synthetase | ATP + Coenzyme A + Glutarate → ADP + glutaryl-CoA(5-) + hydrogenphosphate | cytosol | 6.2.1.6 | - | -
PPRDNDH: Piperideine dehydrogenase | 2 Water + Nicotinamide adenine dinucleotide + Piperideine → 5-Aminopentanoate + proton + Nicotinamide adenine dinucleotide - reduced | cytosol | 1.5.1 | - | -
LYSR: Lysine racemase | L-lysine ⇌ D-lysine | cytosol | - | OQE_RS14010 or OQE_RS00395 | -
DAHAM: D-2,6-Diaminohexanoic acid 5,6-aminomutase | D-lysine ⇌ 2,5-Diaminohexanoate | cytosol | - | WP_000045315.1 | -
4HTHDS: 4-hydroxy-tetrahydrodipicolinate synthase | L-Aspartate 4-semialdehyde + Pyruvate ⇌ 4-hydroxy-tetrahydrodipicolinate + Water + proton | cytosol | - | 1144303.3.1312.peg | -
4HTHDR: 4-hydroxy-tetrahydrodipicolinate reductase | 4-hydroxy-tetrahydrodipicolinate + proton + Nicotinamide adenine dinucleotide - reduced ⇌ Water + Nicotinamide adenine dinucleotide + 2,3,4,5-Tetrahydrodipicolinate | cytosol | - | 1144303.3.3643.peg | -
THDPS: tetrahydrodipicolinate succinylase | Water + Succinyl-CoA + 2,3,4,5-Tetrahydrodipicolinate → Coenzyme A + N-Succinyl-2-L-amino-6-oxoheptanedioate | cytosol | 2.3.1.117 | 1144303.3.3783.peg | -
DAPDA: N-acetyl-L,L-diaminopimelate deacetylase | Water + N6-Acetyl-LL-2,6-diaminoheptanedioate ⇌ LL-2,6-Diaminoheptanedioate + Acetate | cytosol | 3.5.1.47 | 1144303.3.4482_17.peg | -
DAPE: diaminopimelate epimerase | LL-2,6-Diaminoheptanedioate ⇌ meso-2,6-Diaminoheptanedioate | cytosol | 5.1.1.7 | OQE_RS00225 or WP_001160654.1 | -
DAPDC: diaminopimelate decarboxylase | meso-2,6-Diaminoheptanedioate + proton → Carbon dioxide + L-lysine | cytosol | 4.1.1.20 | 1144303.3.1639_21.peg | -
HMR_6975: HMR 6975 | S-Adenosyl-L-methionine + Peptidyl-L-lysine → Protein N6-Methyl-L-Lysine + S-Adenosyl-L-homocysteine | cytosol | 2.1.1.43 | OQE_RS13465 | -
HMR_6976: S-Adenosyl-L-Methionine:Cytochrome-C-L-Lysine N6-Methyltransferase | Protein N6-Methyl-L-Lysine + S-Adenosyl-L-methionine → Protein N6,N6-dimethyl-L-lysine + S-Adenosyl-L-homocysteine | cytosol | 2.1.1.43 | OQE_RS13465 | -
SDPDS: succinyl-diaminopimelate desuccinylase | Water + N-Succinyl-LL-2,6-diaminoheptanedioate → LL-2,6-Diaminoheptanedioate + Succinate | cytosol | 3.5.1.18 | 1144303.3.1319.peg | -

Genes: 1144303.3.3643.peg, 1144303.3.1312.peg, OQE_RS19085, WP_000799956.1, OQE_RS04755, WP_001295331.1, WP_000045315.1, 1144303.3.4482_17.peg, 1144303.3.1639_21.peg, OQE_RS00225, WP_001160654.1, OQE_RS13465, OQE_RS01850, WP_001300904.1, WP_000978651.1, OQE_RS01780, OQE_RS03320, OQE_RS14010, OQE_RS00395, 1144303.3.1319.peg, 1144303.3.420_8.peg, 1144303.3.3783.peg